EMBL GEMs Obesumbacterium proteus DSM 2777: Murein Biosynthesis
Organism: Obesumbacterium proteus DSM 2777
12 reactions and 10 genes.
The model file names no subsystems; reactions are grouped by the subsystem or pathway that their identifiers have in BiGG, VMH, KEGG or MetaCyc, so a group may be only a fragment of its pathway.

- H2O + Two linked disacharide pentapeptide and tripeptide murein units (uncrosslinked, middle of chain) -> D-Alanine + Two linked disacharide tetrapeptide and tripeptide murein units (uncrosslinked, middle of chain) in the periplasm. Murein D,D-carboxypeptidase (murein5p3p) (periplasm) (EC 3.4.16.4), encoded by WP_061554036.1 or WP_061554182.1 or WP_061555230.1.
- H2O + Two linked disacharide tetrapeptide and tripeptide murein units (uncrosslinked, middle of chain) -> D-Alanine + Two linked disacharide tripeptide murein units (uncrosslinked, middle of chain) in the periplasm. Murein L,D-carboxypeptidase (murein4p3p) (periplasm) (EC 3.4.17.13), no gene assigned.
- 2 Undecaprenyl-diphospho-N-acetylmuramoyl-(N-acetylglucosamine)-L-ala-D-glu-meso-2,6-diaminopimeloyl-D-ala-D-ala [cytosol] -> 2 H+ [cytosol] + 2 Undecaprenyl diphosphate [cytosol] + Two linked disacharide pentapeptide murein units (uncrosslinked, middle of chain) [periplasm]. Murein polymerizing transglycosylase, encoded by WP_061553314.1 or WP_061553490.1 or WP_061553582.1 or WP_061555082.1 or (murJ and WP_061553314.1) or (murJ and WP_061553582.1) or (murJ and WP_061555082.1).
- Two linked disacharide pentapeptide murein units (uncrosslinked, middle of chain) -> D-Alanine + Two disacharide linked murein units, pentapeptide crosslinked tetrapeptide (A2pm->D-ala) (middle of chain) in the periplasm. Murein crosslinking transpeptidase 1A:(A2pm->D-ala) (periplasm), encoded by WP_061553314.1 or WP_061553582.1 or WP_061553774.1 or WP_061554039.1.
- H2O + Two disacharide linked murein units, pentapeptide crosslinked tetrapeptide (A2pm->D-ala) (middle of chain) -> D-Alanine + Two disacharide linked murein units, tetrapeptide corsslinked tetrapeptide (A2pm->D-ala) (middle of chain) in the periplasm. Murein D,D-carboxypeptidase (murein5px4p) (periplasm) (EC 3.4.16.4), encoded by WP_061554036.1 or WP_061554182.1 or WP_061555230.1.
- H2O + Two disacharide linked murein units, pentapeptide crosslinked tetrapeptide (A2pm->D-ala) (middle of chain) -> D-Alanyl-D-alanine + Two disacharide linked murein units, tripeptide crosslinked tetrapeptide (A2pm->D-ala) (middle of chain) in the periplasm. Murein L,D-carboxypeptidase (murein5px4p) (periplasm) (EC 3.4.17.13), no gene assigned.
- Two linked disacharide pentapeptide murein units (uncrosslinked, middle of chain) -> D-Alanyl-D-alanine + Two disacharide linked murein units, pentapeptide corsslinked tripeptide (A2pm->A2pm) (middle of chain) in the periplasm. Murein crosslinking transpeptidase 1B:(A2pm->A2pm) (periplasm), encoded by WP_061553314.1 or WP_061553582.1.
- H2O + Two linked disacharide pentapeptide murein units (uncrosslinked, middle of chain) -> D-Alanine + Two linked disacharide pentapeptide and tetrapeptide murein units (uncrosslinked, middle of chain) in the periplasm. Murein D,D-carboxypeptidase (murein5p5p) (periplasm) (EC 3.4.16.4), encoded by WP_061554036.1 or WP_061554182.1 or WP_061555230.1.
- H2O + Two linked disacharide pentapeptide and tetrapeptide murein units (uncrosslinked, middle of chain) -> D-Alanine + Two linked disacharide tetrapeptide murein units (uncrosslinked, middle of chain) in the periplasm. Murein D,D-carboxypeptidase (murein5p4p) (periplasm) (EC 3.4.16.4), encoded by WP_061554036.1 or WP_061554182.1 or WP_061555230.1.
- Undecaprenyl-diphospho-N-acetylmuramoyl-(N-acetylglucosamine)-L-ala-D-glu-meso-2,6-diaminopimeloyl-D-ala-D-ala [cytosol] + Two linked disacharide pentapeptide murein units (uncrosslinked, middle of chain) [periplasm] -> H+ [cytosol] + Undecaprenyl diphosphate [cytosol] + Three linked disacharide pentapeptide murein units (uncrosslinked, middle of chain) [periplasm]. Murein polymerizing transglycosylase 2 (three linked units), encoded by WP_061553314.1 or WP_061553490.1 or WP_061553582.1 or WP_061555082.1 or (murJ and WP_061553314.1) or (murJ and WP_061553582.1) or (murJ and WP_061555082.1).
- Three linked disacharide pentapeptide murein units (uncrosslinked, middle of chain) -> 2 D-Alanine + Three disacharide linked murein units (pentapeptide crosslinked tetrapeptide (A2pm->D-ala) tetrapeptide corsslinked tetrapeptide (A2pm->D-ala)) (middle of chain) in the periplasm. Murein crosslinking transpeptidase 1A:(A2pm->D-ala) (periplasm), encoded by WP_061553314.1 or WP_061553582.1 or WP_061553774.1 or WP_061554039.1.
- H2O + Three disacharide linked murein units (pentapeptide crosslinked tetrapeptide (A2pm->D-ala) tetrapeptide corsslinked tetrapeptide (A2pm->D-ala)) (middle of chain) -> D-Alanine + Three disacharide linked murein units (tetrapeptide crosslinked tetrapeptide (A2pm->D-ala) & tetrapeptide corsslinked tetrapeptide (A2pm->D-ala)) (middle of chain) in the periplasm. Murein D,D-carboxypeptidase (murein5px4px4p) (periplasm) (EC 3.4.16.4), encoded by WP_061554036.1 or WP_061554182.1 or WP_061555230.1.

Genes: WP_061553314.1, WP_061553582.1, WP_061553774.1, WP_061554039.1, WP_061554036.1, WP_061554182.1, WP_061555230.1, WP_061553490.1, WP_061555082.1, murJ